alpha-Linolenic acid metabolism in Marivirga tractuosa (strain ATCC 23168 / DSM 4126 / NBRC 15989 / NCIMB 1408 / VKM B-1430 / H-43)
Subsystem of Path2Models BMID000000140494, a genome-scale metabolic model of Marivirga tractuosa (strain ATCC 23168 / DSM 4126 / NBRC 15989 / NCIMB 1408 / VKM B-1430 / H-43). It holds 12 reactions and 9 genes.
The model assigns no subsystems; reactions are grouped by the KEGG pathway of their KEGG reaction, so a group may be only a fragment of its pathway. Arrows are two-way because the pipeline did not curate directions.

1. R07896, EC 1.3.3.6
   FADH2 + OPC4-trans-2-enoyl-CoA ⇌ OPC4-CoA + FAD  (intracellular)
   Genes: Ftrac_1371

2. R07895, EC 2.3.1.16
   CoA + OPC6-3-ketoacyl-CoA ⇌ acetyl-CoA(4-) + OPC4-CoA  (intracellular)
   Genes: Ftrac_1684 or MetaCyc_GI2X_1713_MONOMER

3. R07899, EC 2.3.1.16
   CoA + OPC4-3-ketoacyl-CoA ⇌ acetyl-CoA(4-) + jasmonoyl-CoA  (intracellular)
   Genes: Ftrac_1684 or MetaCyc_GI2X_1713_MONOMER

4. R07891, EC 2.3.1.16
   CoA + OPC8-3-ketoacyl-CoA ⇌ acetyl-CoA(4-) + OPC6-CoA  (intracellular)
   Genes: Ftrac_1684 or MetaCyc_GI2X_1713_MONOMER

5. R07892, EC 1.3.3.6
   FADH2 + OPC6-trans-2-enoyl-CoA ⇌ OPC6-CoA + FAD  (intracellular)
   Genes: Ftrac_1371

6. R07888, EC 1.3.3.6
   FADH2 + OPC8-trans-2-enoyl-CoA ⇌ OPC8-CoA + FAD  (intracellular)
   Genes: Ftrac_1371

7. R07893, EC 4.2.1.17, 4.2.1.74
   H2O + OPC6-trans-2-enoyl-CoA ⇌ OPC6-3-hydroxyacyl-CoA  (intracellular)
   Genes: MetaCyc_GI2X_2375_MONOMER or MetaCyc_GI2X_3656_MONOMER or MetaCyc_GI2X_2513_MONOMER or MetaCyc_GI2X_3367_MONOMER or MetaCyc_GI2X_3771_MONOMER

8. R07894, EC 1.1.1.211, 1.1.1.35
   H(+) + NADH(2-) + OPC6-3-ketoacyl-CoA ⇌ OPC6-3-hydroxyacyl-CoA + NAD(+)  (intracellular)
   Genes: MetaCyc_GI2X_2266_MONOMER

9. R07890, EC 1.1.1.211, 1.1.1.35
   H(+) + NADH(2-) + OPC8-3-ketoacyl-CoA ⇌ OPC8-3-hydroxyacyl-CoA + NAD(+)  (intracellular)
   Genes: MetaCyc_GI2X_2266_MONOMER

10. R07889, EC 4.2.1.17, 4.2.1.74
   H2O + OPC8-trans-2-enoyl-CoA ⇌ OPC8-3-hydroxyacyl-CoA  (intracellular)
   Genes: MetaCyc_GI2X_2375_MONOMER or MetaCyc_GI2X_3656_MONOMER or MetaCyc_GI2X_2513_MONOMER or MetaCyc_GI2X_3367_MONOMER or MetaCyc_GI2X_3771_MONOMER

11. R07898, EC 1.1.1.211, 1.1.1.35
   H(+) + NADH(2-) + OPC4-3-ketoacyl-CoA ⇌ OPC4-3-hydroxyacyl-CoA + NAD(+)  (intracellular)
   Genes: MetaCyc_GI2X_2266_MONOMER

12. R07897, EC 4.2.1.17, 4.2.1.74
   H2O + OPC4-trans-2-enoyl-CoA ⇌ OPC4-3-hydroxyacyl-CoA  (intracellular)
   Genes: MetaCyc_GI2X_2375_MONOMER or MetaCyc_GI2X_3656_MONOMER or MetaCyc_GI2X_2513_MONOMER or MetaCyc_GI2X_3367_MONOMER or MetaCyc_GI2X_3771_MONOMER